One subsystem of Model Exported from COBRA Toolbox (emilpaulitz/PCM), a genome-scale metabolic model of an organism or community that the file does not name: 7 reactions and 22 genes.

- 2-Phosphoglycerate <-> H2O, water + Phosphoenolpyruvate in the chloroplast. 2-phospho-D-glycerate hydro-lyase (phosphoenolpyruvate-forming) (EC 4.2.1.11), encoded by HHK36_007028 or lcl_JABCRI010000004.1_prot_KAF8407890.1_1103.
- Adenosine 5-diphosphate + Phosphoenolpyruvate + H+, proton -> Adenosine 5-triphosphate + Pyruvate in the chloroplast. Pyr kinase (EC 2.7.1.40), encoded by (At1g32440 and At3g22960) or (At3g22960 and lcl_JABCRI010000022.1_prot_KAF8379116.1_189).
- Adenosine 5-triphosphate + H+, proton + D-Fructose 6-phosphate -> Adenosine 5-diphosphate + Fructose 1,6-bisphosphate in the chloroplast. ATP:D-fructose-6-phosphate 1-phosphotransferase (EC 2.7.1.11), encoded by HHK36_014218 or HHK36_029776.
- Adenosine 5-triphosphate + 3-Phosphoglycerate <-> Adenosine 5-diphosphate + 3-Phospho-D-glyceroyl phosphate in the chloroplast. ATP:3-phospho-D-glycerate 1-phosphotransferase (EC 2.7.2.3), encoded by HHK36_004676 or HHK36_023195 or lcl_JABCRI010000001.1_prot_KAF8412697.1_650 or lcl_JABCRI010000003.1_prot_KAF8408612.1_68 or lcl_JABCRI010000003.1_prot_KAF8408613.1_69.
- NAD+ + Orthophosphate + Glyceraldehyde 3-phosphate <-> NADH + H+, proton + 3-Phospho-D-glyceroyl phosphate in the chloroplast. D-glyceraldehyde-3-phosphate:NAD+ oxidoreductase (phosphorylating) (EC 1.2.1.12, 1.2.1.59), encoded by HHK36_023184 or lcl_JABCRI010000001.1_prot_KAF8412675.1_628.
- Fructose 1,6-bisphosphate <-> 4 H+, proton + Dihydroxyacetone phosphate + Glyceraldehyde 3-phosphate in the chloroplast. D-fructose-1,6-bisphosphate D-glyceraldehyde-3-phosphate-lyase (glycerone-phosphate-forming) (EC 4.1.2.13), encoded by HHK36_010229 or HHK36_024595 or HHK36_030008 or HHK36_031260 or lcl_JABCRI010000006.1_prot_KAF8405325.1_1322 or lcl_JABCRI010000018.1_prot_KAF8390074.1_548 or lcl_JABCRI010000023.1_prot_KAF8378659.1_675.
- Glyceraldehyde 3-phosphate <-> Dihydroxyacetone phosphate in the chloroplast. D-glyceraldehyde-3-phosphate aldose-ketose-isomerase (EC 5.3.1.1), encoded by HHK36_010275.

Genes: HHK36_007028, lcl_JABCRI010000004.1_prot_KAF8407890.1_1103, HHK36_014218, HHK36_029776, HHK36_010275, HHK36_023184, lcl_JABCRI010000001.1_prot_KAF8412675.1_628, HHK36_010229, HHK36_024595, HHK36_030008, HHK36_031260, lcl_JABCRI010000006.1_prot_KAF8405325.1_1322, lcl_JABCRI010000018.1_prot_KAF8390074.1_548, lcl_JABCRI010000023.1_prot_KAF8378659.1_675, HHK36_004676, HHK36_023195, lcl_JABCRI010000001.1_prot_KAF8412697.1_650, lcl_JABCRI010000003.1_prot_KAF8408612.1_68, lcl_JABCRI010000003.1_prot_KAF8408613.1_69, At1g32440, At3g22960, lcl_JABCRI010000022.1_prot_KAF8379116.1_189

Subsystem: MetaCyc:glycolysis IV